# DNA replication - Bradyrhizobium sp. NDS-1
KEGG pathway bran03030
Organism: Bradyrhizobium sp. NDS-1 (Prokaryotes > Bacteria > Alphaproteobacteria > Bradyrhizobium)
The steps and any description are KEGG's general ones. This genome's genes are matched to them by orthology.
Only part of this genome's gene assignments is listed here.
Class: Genetic Information Processing > Replication and repair

[Genes]
ligA (RX330_07175): DNA ligase (NAD+) [K01972; EC 6.5.1.2]
dnaG (RX330_06350): DNA primase [K02316; EC 2.7.7.101]
polA (RX330_34150): DNA polymerase I [K02335; EC 2.7.7.7]
dnaE (RX330_18320): DNA polymerase III subunit alpha [K02337; EC 2.7.7.7]
dnaN (RX330_00010): DNA polymerase III subunit beta [K02338; EC 2.7.7.7]
dnaQ (RX330_00985): DNA polymerase III subunit epsilon [K02342; EC 2.7.7.7]
rnhA (RX330_33180): ribonuclease HI [K03469; EC 3.1.26.4]
